Glycolysis / Gluconeogenesis in an organism or community that the file does not name
Subsystem of ModelinRefCondition_pgp182_9_12_c (bgoli/cbmpy-dev), a genome-scale metabolic model of an organism or community that the file does not name. It holds 22 reactions.
The model file names no subsystems; reactions are grouped by the subsystem or pathway that their identifiers have in BiGG, VMH, KEGG or MetaCyc, so a group may be only a fragment of its pathway.

reaction | equation | compartment | EC | gene rule | PMID
Glucokinase | ATP + D-Glucose → ADP + H+ + D-Glucose 6-phosphate | cytosol | - | - | -
enolase | D-Glycerate 2-phosphate ⇌ H2O + Phosphoenolpyruvate | cytosol | 4.2.1.11 | - | -
pyruvate kinase | ADP + H+ + Phosphoenolpyruvate → ATP + Pyruvate | cytosol | 2.7.1.40 | - | -
pyruvate dehydrogenase | NAD+ + CoA + Pyruvate → NADH + CO2 + Acetyl-CoA | cytosol | 1.2.1, 1.2.1.51, 1.2.4.1 | - | -
phosphoenolpyruvate synthase | ATP + H2O + Pyruvate → 2 H+ + Phosphate + AMP + Phosphoenolpyruvate | cytosol | 2.7.9.2 | - | -
Pyruvate-ferredoxin oxidoreductase | CoA + Pyruvate + 2 Oxidized ferredoxin → H+ + CO2 + Acetyl-CoA + 2 Reduced ferredoxin | cytosol | 1.2.7.1, 1.2.7.11 | - | -
phosphoglycerate mutase | D-Glycerate 2-phosphate ⇌ 3-Phospho-D-glycerate | cytosol | 5.4.2.1, 5.4.2.11, 5.4.2.12 | - | -
phosphoglycerate kinase | ATP + 3-Phospho-D-glycerate ⇌ ADP + 3-Phospho-D-glyceroyl phosphate | cytosol | 2.7.2.3 | - | -
glyceraldehyde-3-phosphate dehydrogenase (NAD(P)+) (phosphorylating) | H+ + NADPH + 3-Phospho-D-glyceroyl phosphate → NADP+ + Phosphate + Glyceraldehyde 3-phosphate | cytosol | 1.2.1.13, 1.2.1.59 | - | -
triose-phosphate isomerase | Dihydroxyacetone phosphate ⇌ Glyceraldehyde 3-phosphate | cytosol | 5.3.1.1 | - | -
fructose-bisphosphate aldolase | D-Fructose 1,6-bisphosphate ⇌ Glyceraldehyde 3-phosphate + Dihydroxyacetone phosphate | cytosol | 4.1.2.13 | - | -
Diphosphoglyceromutase | 3-Phospho-D-glyceroyl phosphate ⇌ H+ + 2,3-Disphospho-D-glycerate | cytosol | 5.4.2.4 | - | -
hexokinase (D-glucose_ATP) | ATP + D-Glucose → ADP + D-Glucose 6-phosphate + H+ | cytosol | 2.7.1.1, 2.7.1.2 | - | -
Glucose-6-phosphate isomerase | D-Glucose 6-phosphate ⇌ D-Fructose 6-phosphate | cytosol | 5.3.1.9 | - | -
Phosphofructokinase | ATP + D-Fructose 6-phosphate → ADP + H+ + D-Fructose 1,6-bisphosphate | cytosol | 2.7.1.11 | - | -
fructose-bisphosphatase | H2O + D-Fructose 1,6-bisphosphate → Phosphate + D-Fructose 6-phosphate | cytosol | 3.1.3.11 | - | -
alcohol dehydrogenase (ethanol, NADP) | NADP+ + Ethanol ⇌ H+ + NADPH + Acetaldehyde | cytosol | 1.1.1.1, 1.1.1.184, 1.1.1.2 | - | -
glycogen phosphorylase | Phosphate + Glycogen → D-Glucose 1-phosphate | cytosol | - | - | -
glucose-1-phosphate adenylyltransferase | ATP + H+ + D-Glucose 1-phosphate → Diphosphate + ADPglucose | cytosol | 2.7.7.27 | - | -
glycogen synthase (ADPGlc) | ADPglucose → ADP + H+ + Glycogen | cytosol | 2.4.1.21 | - | -
1,4-alpha-glucan branching enzyme (glycogen -> bglycogen) | Glycogen → branching glycogen | cytosol | 2.4.1.18 | - | -
glycogen phosphorylase | Phosphate + branching glycogen → D-Glucose 1-phosphate | cytosol | 2.4.1.1 | - | -